Glutamate metabolism in Escherichia coli B354
Subsystem of AGORA2 Escherichia coli B354, a genome-scale metabolic model of Escherichia coli B354, version 2.01. It holds 12 reactions and 20 genes.

reaction | equation | compartment | EC | gene rule | PMID
D-Glutamate hydro-lyase (cyclizing) | D-Glutamate <-> 5-Oxo-D-proline + H2O | cytosol | - | ECEG_RS06855 | -
glutamate racemase | D-Glutamate <-> L-glutamate | cytosol | 5.1.1.3 | 550677.3.4551.peg | -
4-aminobutyrate transaminase | 4-Aminobutanoate + 2-Oxoglutarate <-> L-glutamate + Succinic semialdehyde | cytosol | 2.6.1.19 | ECEG_RS06715 or ECEG_RS13705 | -
L-Alanine Transaminase | 2-Oxoglutarate + L-alanine <-> L-glutamate + Pyruvate | cytosol | 2.6.1.2 | 550677.3.1837.peg | -
ATP:L-glutamate 1-phosphotransferase | ATP + L-glutamate + H+ <-> ADP + L-Glutamyl 1-phosphate | cytosol | - | ECEG_RS05390 or WP_000111269.1 | -
Glutamine Synthetase | ATP + L-glutamate + Ammonium -> ADP + L-glutamine + H+ + phosphate | cytosol | 6.3.1.2 | 550677.3.4444_18.peg | -
glutaminase | L-glutamine + H2O -> L-glutamate + Ammonium | cytosol | 1.4.1.13, 1.4.7.1, 3.5.1.2, 3.5.1.38, 4.3.3.6, 6.3.4.2, 6.3.5.2, 6.3.5.4, 6.3.5.5 | 550677.3.2940.peg or 550677.3.925.peg | -
Glutamate Decarboxylase | L-glutamate + H+ -> 4-Aminobutanoate + CO2 | cytosol | 4.1.1.15 | (WP_000519302.1 or ECEG_RS0123235) or (WP_001295380.1 or WP_000978649.1) | -
L-Glutamate:NADP+ oxidoreductase (transaminating) | 2 L-glutamate + NADP+ <-> 2-Oxoglutarate + L-glutamine + H+ + NADPH | cytosol | 1.4.1.13 | ECEG_RS03920 and (ECEG_RS03915 or ECEG_RS06795) | -
glutamate synthase (NADH2) | 2-Oxoglutarate + L-glutamine + H+ + NADH -> 2 L-glutamate + NAD+ | cytosol | 1.4.1.13 | 550677.3.3773_1.peg or 550677.3.3774_2.peg | -
1-pyrroline-5-carboxylate dehydrogenase | 1-Pyrroline-5-carboxylate + 2 H2O + NAD+ -> L-glutamate + H+ + NADH | cytosol | 1.5.1.12 | ECEG_RS15120 | -
1-pyrroline-5-carboxylate dehydrogenase | L-Glutamate 5-semialdehyde + H2O + NAD+ -> L-glutamate + 2 H+ + NADH | cytosol | 1.5.1.12 | ECEG_RS15120 | -

Genes: ECEG_RS06715, ECEG_RS13705, 550677.3.1837.peg, ECEG_RS05390, WP_000111269.1, 550677.3.4444_18.peg, WP_000519302.1, ECEG_RS0123235, WP_001295380.1, WP_000978649.1, ECEG_RS06855, 550677.3.2940.peg, 550677.3.925.peg, ECEG_RS03920, ECEG_RS03915, ECEG_RS06795, 550677.3.4551.peg, 550677.3.3773_1.peg, 550677.3.3774_2.peg, ECEG_RS15120